One subsystem of AGORA2 Salmonella enterica subsp enterica serovar Montevideo str 19N, a genome-scale metabolic model of Salmonella enterica subsp enterica serovar Montevideo str 19N, version 2.01: 19 reactions and 13 genes.

1. 8-amino-7-oxononanoate synthase, EC 2.3.1.47
   L-alanine + H+ + Pimeloyl-CoA ⇌ 8-Amino-7-oxononanoate + CO2 + CoA  (cytosol)

2. adenosylmethionine-8-amino-7-oxononanoate transaminase, EC 2.6.1.62
   8-Amino-7-oxononanoate + S-Adenosyl-L-methionine ⇌ S-Adenosyl-4-methylthio-2-oxobutanoate + 7,8-Diaminononanoate  (cytosol)
   Genes: 763919.3.3663.peg

3. dethiobiotin synthase, EC 6.3.3.3
   ATP + CO2 + 7,8-Diaminononanoate → ADP + Dethiobiotin + 3 H+ + phosphate  (cytosol)
   Genes: 763919.3.3010.peg or 763919.3.3659.peg

4. Biotin synthase, EC 2.8.1.6
   S-Adenosyl-L-methionine + Dethiobiotin + Sulfur → Biotin + 5-Deoxyadenosine + H+ + L-methionine  (cytosol)
   Genes: 763919.3.3662.peg

5. Biotin-amide amidohydrolase
   Biotin amide + H2O ⇌ Biotin + Ammonium  (cytosol)
   Genes: SEEM19N_RS22310 or WP_000800206.1

6. Biotin sulfoxide reductase, EC 1.-.-.-
   d-biotin d-sulfoxide + H+ + NADH → Biotin + H2O + NAD+  (cytosol)
   Genes: SEEM19N_RS08210 or WP_000148445.1

7. Biotin sulfoxide reductase, EC 1.-.-.-
   d-biotin d-sulfoxide + H+ + NADPH → Biotin + H2O + NADP+  (cytosol)
   Genes: SEEM19N_RS08210 or WP_000148445.1

8. biotin-carboxyl-carrier-protein:carbon-dioxide ligase (ADP-forming)
   Holocarboxylase (biotin covalent bound to Lys residue of apoC) + ATP + Bicarbonate → ADP + Carboxybiotin-carboxyl-carrier protein + H+ + phosphate  (cytosol)
   Genes: (SEEM19N_RS16165 and unknown gene and SEEM19N_RS16160 and SEEM19N_RS21545) or WP_000815601.1

9. Biotinidase (Biotin), EC 3.5.1.12
   Biocytin + H2O → Biotin + L-lysine  (cytosol)
   Genes: SEEM19N_RS22310 or WP_000800206.1

10. Malonyl-CoA methyltransferase BioC, EC 2.1.1.197
   S-Adenosyl-L-methionine + Malonyl-CoA → S-Adenosyl-L-homocysteine + Malonyl-CoA methyl ester  (cytosol)

11. Malonyl-CoA condensation catalyzed by FabH
   H+ + Malonyl-[acyl-carrier protein] + Malonyl-CoA methyl ester → 3-ketoglutaryl-ACP methyl ester + CO2 + CoA  (cytosol)

12. 3-ketoacyl-ACP-reductase (FabG)
   3-ketoglutaryl-ACP methyl ester + H+ + NADPH → 3-hydroxyglutaryl-ACP methyl ester + NADP+  (cytosol)

13. 3-hydroxyacyl-ACP-dehydratase (FabZ)
   3-hydroxyglutaryl-ACP methyl ester → Enoylglutaryl-ACP methyl ester + H2O  (cytosol)

14. Enoyl-ACP-reductase (FabI)
   Enoylglutaryl-ACP methyl ester + H+ + NADPH → Glutaryl-ACP methyl ester + NADP+  (cytosol)

15. Glutaryl-ACP condensation catalyzed by FabB or FabF
   Glutaryl-ACP methyl ester + H+ + Malonyl-[acyl-carrier protein] → 3-ketopimeloyl-ACP methyl ester + acyl carrier protein + CO2  (cytosol)

16. 3-ketoacyl-ACP-reductase (FabG)
   3-ketopimeloyl-ACP methyl ester + H+ + NADPH → 3-hydroxypimeloyl-ACP methyl ester + NADP+  (cytosol)

17. 3-hydroxyacyl-ACP-dehydratase (FabZ)
   3-hydroxypimeloyl-ACP methyl ester → Enoylpimeloyl-ACP methyl ester + H2O  (cytosol)

18. Enoyl-ACP-reductase (FabI)
   Enoylpimeloyl-ACP methyl ester + H+ + NADPH → NADP+ + Pimeloyl-ACP methyl ester  (cytosol)

19. Cleavage of ester from pimeloyl-ACP methyl ester (BioH), EC 3.1.1.85
   H2O + Pimeloyl-ACP methyl ester → H+ + methanol + Pimeloyl-ACP  (cytosol)
   Genes: 763919.3.2628_4.peg

Genes: 763919.3.3663.peg, SEEM19N_RS22310, WP_000800206.1, SEEM19N_RS08210, WP_000148445.1, SEEM19N_RS16165, SEEM19N_RS16160, SEEM19N_RS21545, WP_000815601.1, 763919.3.3662.peg, 763919.3.3010.peg, 763919.3.3659.peg, 763919.3.2628_4.peg

Subsystem: Biotin metabolism